One subsystem of Path2Models BMID000000142145, a genome-scale metabolic model of Chlamydia trachomatis L2/434/Bu(i): 6 reactions and 3 genes.
The model assigns no subsystems; reactions are grouped by the KEGG pathway of their KEGG reaction, so a group may be only a fragment of its pathway. Arrows are two-way because the pipeline did not curate directions.

1. R04638, EC 3.6.1.-, 3.6.1.n4
   H2O + 7,8-dihydroneopterin 3'-triphosphate(4-) ⇌ H(+) + diphosphate(3-) + 7,8-dihydroneopterin 3'-phosphate(2-)  (intracellular)

2. R04621, EC 3.6.1.-
   phosphate + 7,8-dihydroneopterin ⇌ 7,8-dihydroneopterin 3'-phosphate(2-) + H2O  (intracellular)

3. 7,8-dihydropteroate:L-glutamate ligase (ADP-forming), EC 6.3.2.12, 6.3.2.17
   H(+) + dihydrofolate(2-) + ADP + phosphate ⇌ ATP + L-glutamate + 7,8-dihydropteroate  (intracellular)

4. 2-amino-4-hydroxy-6-(D-erythro-1,2,3-trihydroxypropyl)-7,8-dihydropteridine glycolaldehyde-lyase, EC 4.1.2.25
   7,8-dihydroneopterin ⇌ glycolaldehyde + 2-amino-6-(hydroxymethyl)-7,8-dihydropteridin-4-ol  (intracellular)
   Genes: MetaCyc_GJU4_647_MONOMER

5. ATP:2-amino-4-hydroxy-6-hydroxymethyl-7,8-dihydropteridine 6'-pyrophosphotransferase, EC 2.7.6.3
   H(+) + 2-Amino-4-hydroxy-6-hydroxymethyl-7,8-dihydropteridine diphosphate + AMP ⇌ ATP + 2-amino-6-(hydroxymethyl)-7,8-dihydropteridin-4-ol  (intracellular)
   Genes: MetaCyc_GJU4_646_MONOMER

6. 5,6,7,8-tetrahydrofolate:NADP+ oxidoreductase, EC 1.5.1.3
   H(+) + dihydrofolate(2-) + NADPH ⇌ NADP(+) + (6S)-5,6,7,8-tetrahydrofolate  (intracellular)
   Genes: MetaCyc_GJU4_645_MONOMER

Genes: MetaCyc_GJU4_647_MONOMER, MetaCyc_GJU4_646_MONOMER, MetaCyc_GJU4_645_MONOMER

Subsystem: Folate biosynthesis